AGORA2 Bacillus cereus BAG1X1 3: Reactions with no subsystem
Organism: Bacillus cereus BAG1X1 3
30 reactions and 75 genes.

1. ATP synthase (four protons for one ATP) (ATPS4), EC 3.6.3.14
   ADP [cytosol] + 4 proton [extracellular space] + hydrogenphosphate [cytosol] → ATP [cytosol] + Water [cytosol] + 3 proton [cytosol]
   Genes: ICG_RS01280 and ICG_RS01265 and unknown gene and ICG_RS01285 and unknown genes and ICG_RS01270 and (ICG_RS11370 or ICG_RS01245 or ICG_RS22460 or ICG_RS04015) and ICG_RS01275
   MetaNetX MNXR81785

2. cytochrome oxidase bd (ubiquinol-8: 2 protons) (CYTBD), EC 1.10.3.14
   2 proton [cytosol] + 0.5 O2 [cytosol] + Ubiquinol-8 [cytosol] → Water [cytosol] + 2 proton [extracellular space] + Ubiquinone-8 [cytosol]
   Genes: 1053172.3.3671_19.peg or 1053172.3.3672_17.peg or 1053172.3.371_19.peg or 1053172.3.372_17.peg or 1053172.3.754_19.peg or 1053172.3.755_17.peg
   MetaNetX MNXR55178

3. menaquinol oxidase (7:2 protons) (CYTB_B3), EC 1.10.3.12
   4 proton [cytosol] + Menaquinol 7 [cytosol] + 0.5 O2 [cytosol] → Water [cytosol] + 4 proton [extracellular space] + Menaquinone 7 [cytosol]
   Genes: ICG_RS23755 and ICG_RS23760 and ICG_RS23765 and ICG_RS23770
   MetaNetX MNXR94323

4. Cytochrome-c reductase (menaquinol 7: 3 protons) (CYOR3), EC 1.10.2.2
   2 Ferricytochrome c [cytosol] + proton [cytosol] + Menaquinol 7 [cytosol] ⇌ 2 Ferrocytochrome C [cytosol] + 3 proton [extracellular space] + Menaquinone 7 [cytosol]
   Genes: ICG_RS19630 and ICG_RS19635 and ICG_RS19625
   MetaNetX MNXR94321

5. cytochrome-c oxidase (2 protons) (CYO1b), EC 1.9.3.1
   2 Ferrocytochrome C + 2 proton + 0.5 O2 → 2 Ferricytochrome c + Water  (cytosol)
   Genes: ICG_RS08085 or ICG_RS08100 or ICG_RS08090 or ICG_RS08095
   MetaNetX MNXR68605

6. cytochrome-c oxidase (H+/e- = 2) (CYOO3), EC 1.9.3.1
   2 Ferrocytochrome C [cytosol] + 6 proton [cytosol] + 0.5 O2 [cytosol] → 2 Ferricytochrome c [cytosol] + Water [cytosol] + 4 proton [extracellular space]
   Genes: ICG_RS08100 and ICG_RS08085 and ICG_RS08095 and ICG_RS08090
   MetaNetX MNXR80471

7. FMNH2-dependent monooxygenase (FDMO), EC 1.14.14.5
   Reduced FMN + Isethionic acid + O2 → FMN + glycolaldehyde + Water + proton + Sulfite  (cytosol)
   Genes: WP_000422267.1 or WP_000455636.1 or ICG_RS13525
   MetaNetX MNXR82815

8. FMNH2-dependent monooxygenase (methanesulfonate) (FDMO2), EC 1.14.14.34, 1.14.14.5, 1.14.14.
   Reduced FMN + methanesulfonate + O2 → formaldehyde + FMN + Water + proton + Sulfite  (cytosol)
   Genes: WP_000455636.1 or ICG_RS13525 or WP_000422267.1
   MetaNetX MNXR82816

9. FMNH2-dependent monooxygenase (ethanesulfonate) (FDMO3)
   ethanesulfonate + Reduced FMN + O2 → Acetaldehyde + FMN + Water + proton + Sulfite  (cytosol)
   Genes: WP_000455636.1 or ICG_RS13525 or WP_000422267.1
   MetaNetX MNXR82817

10. FMNH2-dependent monooxygenase (butanesulfonate) (FDMO4), EC 1.14.14.5
   butanesulfonate + Reduced FMN + O2 → Butanal + FMN + Water + proton + Sulfite  (cytosol)
   Genes: WP_000422267.1 or WP_000455636.1 or ICG_RS13525
   MetaNetX MNXR82818

11. FMN-dependent monooxygenase (hexanesulfonate) (FDMO5)
   Reduced FMN + hexanesulfonate + O2 → FMN + Water + proton + hexanal + Sulfite  (cytosol)
   Genes: ICG_RS13525 or WP_000455636.1 or WP_000422267.1
   MetaNetX MNXR94327

12. FMNH2-dependent monooxygenase (sulfoacetate) (FDMO6)
   Reduced FMN + O2 + sulfoacetate → FMN + glyoxylate + Water + proton + Sulfite  (cytosol)
   Genes: WP_000422267.1 or WP_000455636.1 or ICG_RS13525
   MetaNetX MNXR82820

13. Fe2 NAD oxidoreductase (FE2DH)
   2 Fe2+ + proton + Nicotinamide adenine dinucleotide ⇌ 2 Fe3+ + Nicotinamide adenine dinucleotide - reduced  (cytosol)
   Genes: ICG_RS17605 or ICG_RS02580
   MetaNetX MNXR7459

14. bio1
   0.0079397 10-Formyltetrahydrofolate + 0.0079397 2-Demethylmenaquinone 8 + 0.0079397 5-Methyltetrahydrofolate + 0.0079397 acyl carrier protein + 0.0018061 Peptidoglycan polymer (n subunits) + 0.0079397 Adenosylcobalamin + 0.0018061 Anteisoheptadecanoyllipoteichoic acid (n=24), linked, unsubstituted + 0.0018061 Anteisoheptadecanoyllipoteichoic acid (n=24), linked, N-acetyl-D-glucosamine + 0.0018061 Anteisoheptadecanoyllipoteichoic acid (n=24), linked, D-alanine substituted + 0.0018061 Anteisoheptadecanoyllipoteichoic acid (n=24), linked, glucose substituted + 0.26756 L-alanine + 0.0079397 S-Adenosyl-L-methionine + 0.1934 L-arginine + 0.14833 L-asparagine + 0.14833 L-aspartate + 41.2914 ATP + 0.0079397 calcium(2+) + 0.0079397 Chloride + 0.0085871 cardiolipin (tetraoctadecanoyl, n-C18:0) + 0.0085871 cardiolipin (14-methyl-hexadecanoyl, anteiso-C17) + 0.0085871 cardiolipin (15-methyl-hexadecanoyl, iso-C17) + 0.0079397 Coenzyme A + 0.0079397 Co2+ + 0.026124 CTP + 0.0079397 Cu2+ + 0.056954 L-cysteine + 0.017336 dATP + 0.0095415 dCTP + 0.0095415 dGTP + DNA replication + 0.017336 dTTP + 0.0079397 Flavin adenine dinucleotide oxidized + 0.0079397 Fe2+ + 0.0079397 Fe3+ + 0.261 L-glutamine + 0.261 L-glutamate + 0.40933 Glycine + 0.0018061 glycerol teichoic acid (n=45), linked, unsubstituted + 0.0018061 glycerol teichoic acid (n=45), linked, D-ala substituted + 0.0018061 glycerol teichoic acid (n=45), linked, glucose substituted + 0.0079397 Reduced glutathione + 0.042403 GTP + 41.257 proton + 0.081948 L-histidine + 0.0018061 Isoheptadecanoyllipoteichoic acid (n=24), linked, unsubstituted + 0.0018061 Isoheptadecanoyllipoteichoic acid (n=24), linked, N-acetyl-D-glucosamine + 0.0018061 Isoheptadecanoyllipoteichoic acid (n=24), linked, D-alanine substituted + 0.0018061 Isoheptadecanoyllipoteichoic acid (n=24), linked, glucose substituted + 0.27043 L-isoleucine + 0.0079397 potassium + 0.34746 L-leucine + 0.3237 L-lysine + 0.1135 L-methionine + 0.0079397 magnesium + 0.0079397 Mn2+ + 0.0079397 Menaquinone 8 + 0.0079397 Nicotinamide adenine dinucleotide + 0.0079397 Nicotinamide adenine dinucleotide phosphate + 0.0085871 phosphatidylethanolamine (dioctadecanoyl, n-C18:0) + 0.0085871 Phosphatidylethanolamine (14-methyl-hexadecanoyl, anteiso-C17) + 0.0085871 Phosphatidylethanolamine (15-methyl-hexadecanoyl, iso-C17) + 0.0085871 Phosphatidylglycerol (dioctadecanoyl, n-C18:0) + 0.0085871 Phosphatidylglycerol (14-methyl-hexadecanoyl, anteiso-C17) + 0.0085871 Phosphatidylglycerol (15-methyl-hexadecanoyl, iso-C17) + 0.17619 L-phenylalanine + 0.0079397 Protoheme + 0.16103 L-proline + Protein biosynthesis + 0.0079397 Putrescine + 0.0079397 Pyridoxal 5-phosphate + 0.0079397 Ubiquinone-8 + 0.0079397 Riboflavin + RNA transcription + 0.21675 L-serine + 0.0079397 Siroheme + 0.0079397 sulfate + 0.0079397 Spermidine + 0.0018061 Stearoyllipoteichoic acid (n=24), linked, unsubstituted + 0.0018061 Stearoyllipoteichoic acid (n=24), linked, N-acetyl-D-glucosamine + 0.0018061 Stearoyllipoteichoic acid (n=24), linked, D-alanine substituted + 0.0018061 Stearoyllipoteichoic acid (n=24), linked, glucose substituted + 0.0018061 minor teichoic acid (acetylgalactosamine glucose phosphate, n=30) + 0.001806 teichuronic acid (GlcA + GalNac, 45 repeating unit) + 0.0079397 5,6,7,8-Tetrahydrofolate + 0.0079397 Thiamine diphosphate + 0.18684 L-threonine + 0.054496 L-tryptophan + 0.11104 L-tyrosine + 0.0018061 Undecaprenyl diphosphate + 0.001806 UDP-D-glucuronate + 0.028225 UTP + 0.30772 L-valine + 0.0079397 Zinc → 0.0072242 Peptidoglycan polymer (n-1 subunits) + 41.257 ADP + 0.0079397 apoprotein + Produced biomass + 0.0079397 Cobinamide + 0.0079397 5,6-Dimethylbenzimidazole + 45.354 Water + 41.2491 hydrogenphosphate + 0.1849 Diphosphate  (cytosol)

15. flavin reductase (NAD) (FLVRx), EC 1.5.1.36, 1.5.1.41
   proton + Nicotinamide adenine dinucleotide - reduced + Riboflavin → Nicotinamide adenine dinucleotide + Reduced riboflavin  (cytosol)
   Genes: ICG_RS06870
   MetaNetX MNXR82867

16. frdo (FRDO), EC 1.18.1.2
   Reduced ferredoxin + Nicotinamide adenine dinucleotide phosphate → Oxidized ferredoxin + proton + Nicotinamide adenine dinucleotide phosphate - reduced  (cytosol)
   Genes: WP_001070933.1 or WP_000829781.1

17. hydrogenase (ubiquinone-8: 2 protons) (HYD1), EC 1.12.99.6
   Hydrogen [cytosol] + 2 proton [cytosol] + Ubiquinone-8 [cytosol] → 2 proton [extracellular space] + Ubiquinol-8 [cytosol]
   Genes: unknown genes and (WP_000381947.1 or ICG_RS17950 or WP_000448895.1 or ICG_RS01870 or ICG_RS03835 or WP_001286170.1) and unknown genes
   MetaNetX MNXR69266

18. NADH dehydrogenase (ubiquinone-8 ) (NADH5), EC 1.6.5.3
   proton + Nicotinamide adenine dinucleotide - reduced + Ubiquinone-8 → Nicotinamide adenine dinucleotide + Ubiquinol-8  (cytosol)
   Genes: ICG_RS02490 or ICG_RS03155 or WP_000215893.1 or ICG_RS21085 or WP_000952896.1 or ICG_RS03095 or WP_033658500.1 or WP_000682082.1 or WP_000856617.1 or WP_001110254.1
   MetaNetX MNXR83430

19. NADH dehydrogenase (ubiquinone-8 & 3.5 protons) (NADH6), EC 1.6.5.3
   4.5 proton [cytosol] + Nicotinamide adenine dinucleotide - reduced [cytosol] + Ubiquinone-8 [cytosol] → 3.5 proton [extracellular space] + Nicotinamide adenine dinucleotide [cytosol] + Ubiquinol-8 [cytosol]
   Genes: (WP_001182183.1 or ICG_RS17545) or unknown genes and ICG_RS01335 and unknown gene and ICG_RS01310 and unknown gene and ICG_RS01305 and ICG_RS01340 and ICG_RS01330 and ICG_RS01350 and ICG_RS01325 and ICG_RS01345 and ICG_RS01360 and ICG_RS01355)
   MetaNetX MNXR83431

20. NADH dehydrogenase (demethylmenaquinone-8 & 2.8 protons) (NADH8), EC 1.6.5.3
   2-Demethylmenaquinone 8 [cytosol] + 3.8 proton [cytosol] + Nicotinamide adenine dinucleotide - reduced [cytosol] → 2-Demethylmenaquinol 8 [cytosol] + 2.8 proton [extracellular space] + Nicotinamide adenine dinucleotide [cytosol]
   Genes: ICG_RS17545 or WP_001182183.1
   MetaNetX MNXR69517

21. NADH dehydrogenase (demethylmenaquinone-8 & 0 protons) (NADH9), EC 1.6.5.3
   2-Demethylmenaquinone 8 + proton + Nicotinamide adenine dinucleotide - reduced → 2-Demethylmenaquinol 8 + Nicotinamide adenine dinucleotide  (cytosol)
   Genes: WP_000215893.1 or ICG_RS21085 or ICG_RS03095 or WP_000952896.1 or ICG_RS02490 or ICG_RS03155 or WP_000856617.1 or WP_000682082.1 or WP_001110254.1 or WP_033658500.1
   MetaNetX MNXR26765

22. Nitrate reductase (Ubiquinol-8) (NO3R1), EC 1.7.99.4
   2 proton [cytosol] + Nitrate [cytosol] + Ubiquinol-8 [cytosol] → Water [cytosol] + 2 proton [extracellular space] + Nitrite [cytosol] + Ubiquinone-8 [cytosol]
   Genes: 1053172.3.3481_3.peg or 1053172.3.3482_4.peg or 1053172.3.3483_2.peg or 1053172.3.3484_1.peg
   MetaNetX MNXR55771

23. nitrite Reductase (NADH) (NTRIR2x), EC 1.7.1.15
   5 proton + 3 Nicotinamide adenine dinucleotide - reduced + Nitrite → 2 Water + 3 Nicotinamide adenine dinucleotide + Ammonium  (cytosol)
   Genes: 1053172.3.3465_49.peg or 1053172.3.3466_52.peg
   MetaNetX MNXR83471

24. Nitrite reductase (NADP) (NTRIR2y), EC 1.7.1.4
   5 proton + 3 Nicotinamide adenine dinucleotide phosphate - reduced + Nitrite → 2 Water + 3 Nicotinamide adenine dinucleotide phosphate + Ammonium  (cytosol)
   Genes: 1053172.3.3465_49.peg or 1053172.3.3466_52.peg
   MetaNetX MNXR83472

25. sn-glycerol 3-phosphate:quinone oxidoreductase (SNG3PQOR)
   Glycerol 3-phosphate + Chinone ⇌ Dihydroxyacetone phosphate + Hydroquinone  (cytosol)
   Genes: WP_000672838.1 or WP_001027539.1 or WP_000161768.1

26. Cytochrome oxidase, proton pump (Menaquinol) (CYOmq), EC 1.10.3.12
   4 proton [cytosol] + Menaquinol 8 [cytosol] + 0.5 O2 [cytosol] → Water [cytosol] + 4 proton [extracellular space] + Menaquinone 8 [cytosol]
   Genes: 1053172.3.1623_5.peg or 1053172.3.1624_6.peg or 1053172.3.1625_7.peg or 1053172.3.1626_8.peg

27. NADH dehydrogenase (menaquinone-8 & 0 protons) (NADH10), EC 1.6.5.3
   proton + Menaquinone 8 + Nicotinamide adenine dinucleotide - reduced → Menaquinol 8 + Nicotinamide adenine dinucleotide  (cytosol)
   Genes: WP_001110254.1 or WP_000682082.1 or WP_000856617.1 or WP_033658500.1 or ICG_RS21085 or WP_000215893.1 or WP_000952896.1 or ICG_RS03095 or ICG_RS03155 or ICG_RS02490
   MetaNetX MNXR83428

28. cytochrome oxidase bd (menaquinol-8: 2 protons) (CYTBD2), EC 1.10.3.12
   2 proton [cytosol] + Menaquinol 8 [cytosol] + 0.5 O2 [cytosol] → Water [cytosol] + 2 proton [extracellular space] + Menaquinone 8 [cytosol]
   Genes: 1053172.3.3671_19.peg or 1053172.3.3672_17.peg or 1053172.3.371_19.peg or 1053172.3.372_17.peg or 1053172.3.754_19.peg or 1053172.3.755_17.peg
   MetaNetX MNXR68616

29. NADH dehydrogenase (menaquinone-8 & 2 protons) (NADH7), EC 1.6.5.3
   3 proton [cytosol] + Menaquinone 8 [cytosol] + Nicotinamide adenine dinucleotide - reduced [cytosol] → 2 proton [extracellular space] + Menaquinol 8 [cytosol] + Nicotinamide adenine dinucleotide [cytosol]
   Genes: WP_001182183.1 or ICG_RS17545
   MetaNetX MNXR69516

30. Nitrate reductase (Menaquinol-8) (NO3R2), EC 1.7.99.4
   2 proton [cytosol] + Menaquinol 8 [cytosol] + Nitrate [cytosol] → Water [cytosol] + 2 proton [extracellular space] + Menaquinone 8 [cytosol] + Nitrite [cytosol]
   Genes: 1053172.3.3481_3.peg or 1053172.3.3482_4.peg or 1053172.3.3483_2.peg or 1053172.3.3484_1.peg
   MetaNetX MNXR69545

Genes: ICG_RS01280, ICG_RS01265, ICG_RS01285, ICG_RS01270, ICG_RS11370, ICG_RS01245, ICG_RS22460, ICG_RS04015, ICG_RS01275, ICG_RS08085, ICG_RS08100, ICG_RS08090, ICG_RS08095, ICG_RS19630, ICG_RS19635, ICG_RS19625, 1053172.3.1623_5.peg, 1053172.3.1624_6.peg, 1053172.3.1625_7.peg, 1053172.3.1626_8.peg, 1053172.3.3671_19.peg, 1053172.3.3672_17.peg, 1053172.3.371_19.peg, 1053172.3.372_17.peg, 1053172.3.754_19.peg, 1053172.3.755_17.peg, ICG_RS23755, ICG_RS23760, ICG_RS23765, ICG_RS23770, WP_000422267.1, WP_000455636.1, ICG_RS13525, ICG_RS17605, ICG_RS02580, ICG_RS06870, WP_001070933.1, WP_000829781.1, WP_000381947.1, ICG_RS17950, WP_000448895.1, ICG_RS01870, ICG_RS03835, WP_001286170.1, WP_001110254.1, WP_000682082.1, WP_000856617.1, WP_033658500.1, ICG_RS21085, WP_000215893.1, WP_000952896.1, ICG_RS03095, ICG_RS03155, ICG_RS02490, WP_001182183.1, ICG_RS17545, ICG_RS01335, ICG_RS01310, ICG_RS01305, ICG_RS01340, ICG_RS01330, ICG_RS01350, ICG_RS01325, ICG_RS01345, ICG_RS01360, ICG_RS01355, 1053172.3.3481_3.peg, 1053172.3.3482_4.peg, 1053172.3.3483_2.peg, 1053172.3.3484_1.peg, 1053172.3.3465_49.peg, 1053172.3.3466_52.peg, WP_000672838.1, WP_001027539.1, WP_000161768.1